Lipoic acid metabolism in Mycoplasma hyorhinis SK76
Subsystem of Path2Models BMID000000142786, a genome-scale metabolic model of Mycoplasma hyorhinis SK76. It holds 2 reactions and 2 genes.
The model assigns no subsystems; reactions are grouped by the KEGG pathway of their KEGG reaction, so a group may be only a fragment of its pathway. Arrows are two-way because the pipeline did not curate directions.

1. R07771, EC 2.7.7.63
   AMP + a [lipoyl-carrier protein] N6-lipoyl-L-lysine <=> lipoyl-AMP(1-) + apoprotein  (intracellular)
   Genes: MOS_110 or MOS_315

2. ATP:lipoate adenylyltransferase, EC 2.7.7.63
   H(+) + lipoate + ATP <=> diphosphate(3-) + lipoyl-AMP(1-)  (intracellular)
   Genes: MOS_110 or MOS_315

Genes: MOS_110, MOS_315